Nucleotide interconversion in Campylobacter jejuni subsp jejuni LMG 9879
Subsystem of AGORA2 Campylobacter jejuni subsp jejuni LMG 9879, a genome-scale metabolic model of Campylobacter jejuni subsp jejuni LMG 9879, version 2.01. It holds 51 reactions and 30 genes.

reaction | equation | compartment | EC | gene rule | PMID
ADK1: Adenylate Kinase | AMP + ATP <=> 2 ADP | cytosol | 2.7.4.3 | 889245.3.1373_17.peg | -
ADK2: adenylate kinase (Inorganic triphosphate) | AMP + triphosphate(5-) <=> ADP + Diphosphate | cytosol | 2.7.4.3 | CJE120_RS02015 or WP_002858481.1 | -
ADK3: Adentylate Kinase (GTP) | AMP + GTP <=> ADP + GDP | cytosol | 2.7.4.10, 2.7.4.4 | 889245.3.1373_17.peg | -
ADNK1: Adenosine Kinase | Adenosine + ATP => ADP + AMP + proton | cytosol | 2.7.1.20, 2.7.1.74 | CJE120_RS08395 or WP_002872138.1 | -
ADSS: Adenylosuccinate Synthase | L-aspartate + GTP + IMP => N6-(1,2-Dicarboxyethyl)-AMP + GDP + 2 proton + hydrogenphosphate | cytosol | 6.3.4.4 | 889245.3.714.peg | -
BPNT: 3, 5-Bisphosphate Nucleotidase | Water + adenosine 3,5-bismonophosphate(4-) => AMP + hydrogenphosphate | cytosol | 3.1.3.7, 3.1.3.97 | CJE120_RS06950 | -
CYTK1: Cytidylate Kinase (CMP) | ATP + CMP <=> ADP + CDP | cytosol | 2.7.4.14, 2.7.4.25 | - | -
ADK5: adenylate kinase (CTP) | AMP + CTP <=> ADP + CDP | cytosol | - | 889245.3.1373_17.peg | -
NDPK3: Nucleoside-Diphosphate Kinase (ATP:CDP) | ATP + CDP <=> ADP + CTP | cytosol | 2.7.4.6 | CJE120_RS04645 or WP_002858685.1 | -
DCTPD2: dCTP deaminase | CTP + Water + proton => Ammonium + UTP | cytosol | 3.5.4.13 | CJE120_RS08350 or WP_002854086.1 | -
CTPS1: CTP Synthase (NH3) | ATP + Ammonium + UTP => ADP + CTP + 2 proton + hydrogenphosphate | cytosol | 6.3.4.2 | CJE120_RS07330 or (WP_002879316.1 or CJE120_RS00605) | -
NDPK2: Nucleoside-Diphosphate Kinase (ATP:UDP) | ATP + UDP <=> ADP + UTP | cytosol | 2.7.4.6 | 889245.3.816_16.peg | -
UTPATPT: Uridine triphosphate:AMP phosphotransferase | AMP + UTP <=> ADP + UDP | cytosol | 2.7.4.10 | 889245.3.1373_17.peg | -
RNDR3: Ribonucleoside-Diphosphate Reductase (CDP) | CDP + Reduced thioredoxin => dCDP + Water + Oxidized thioredoxin | cytosol | 1.17.4.1 | CJE120_RS07395 or CJE120_RS07315 | -
ADK8: adenylate kinase (dCTP) | AMP + dCTP <=> ADP + dCDP | cytosol | - | 889245.3.1373_17.peg | -
NDPK7: Nucleoside-Diphosphate Kinase (ATP:dCDP) | ATP + dCDP <=> ADP + dCTP | cytosol | 2.7.4.6 | CJE120_RS04645 or WP_002858685.1 | -
DCTPD: dCTP deaminase | dCTP + Water + proton => dUTP + Ammonium | cytosol | 3.5.4.13 | WP_002854086.1 or CJE120_RS08350 | -
ADK11: adenylate kinase (dUTP) | AMP + dUTP <=> ADP + dUDP | cytosol | - | 889245.3.1373_17.peg | -
NDPK6: Nucleoside-Diphosphate Kinase (ATP:dUDP) | ATP + dUDP <=> ADP + dUTP | cytosol | 2.7.4.6 | CJE120_RS04645 or WP_002858685.1 | -
URIDK3: ATP:dUMP Phosphotransferase | ATP + dUMP <=> ADP + dUDP | cytosol | 3.2.1.18 | CJE120_RS08500 or WP_002878544.1 | -
DGK1: Deoxyguanylate Kinase (dGMP:ATP) | ATP + dGMP <=> ADP + dGDP | cytosol | 2.7.4.12, 2.7.4.13, 2.7.4.8 | (CJE120_RS08500 or WP_002878544.1) or (WP_002878544.1 or CJE120_RS08500) | -
ADK9: adenylate kinase (dGTP) | AMP + dGTP <=> ADP + dGDP | cytosol | - | 889245.3.1373_17.peg | -
NDPK5: Nucleoside-Diphosphate Kinase (ATP:dGDP) | ATP + dGDP <=> ADP + dGTP | cytosol | 2.7.4.6 | CJE120_RS04645 or WP_002858685.1 | -
DURIK1: Deoxyuridine Kinase (ATP:Deoxyuridine) | ATP + Deoxyuridine => ADP + dUMP + proton | cytosol | 2.7.1.145, 2.7.1.21 | WP_002868493.1 | -
TMDS: Thymidylate Synthase | dUMP + 5,10-Methylenetetrahydrofolate => 7,8-Dihydrofolate + dTMP | cytosol | 2.1.1.45 | - | -
DTMPK: DTMP Kinase | ATP + dTMP => ADP + dTDP | cytosol | 2.7.4.12, 2.7.4.13, 2.7.4.9 | CJE120_RS00640 or WP_002852526.1 | -
ADK10: adenylate kinase (dTTP) | AMP + dTTP <=> ADP + dTDP | cytosol | - | 889245.3.1373_17.peg | -
NDPK4: Nucleoside-Diphosphate Kinase (ATP:dTDP) | ATP + dTDP <=> ADP + dTTP | cytosol | 2.7.4.6 | CJE120_RS04645 or WP_002858685.1 | -
DURIPP: Deoxyuridine Phosphorylase | Deoxyuridine + hydrogenphosphate <=> 2-Deoxy-D-ribose 1-phosphate + uracil | cytosol | 2.4.2.1, 2.4.2.2, 2.4.2.3, 2.4.2.4 | WP_002853142.1 | -
IMPD: IMP Dehydrogenase | Water + IMP + Nicotinamide adenine dinucleotide => proton + Nicotinamide adenine dinucleotide - reduced + Xanthosine 5-phosphate | cytosol | 1.1.1.205 | 889245.3.106_19.peg | -
GMPS2: GMP Synthase | ATP + L-glutamine + Water + Xanthosine 5-phosphate => AMP + L-glutamate + GMP + 2 proton + Diphosphate | cytosol | 6.3.5.2 | 889245.3.424_17.peg | -
GK1: Guanylate Kinase (GMP:ATP) | ATP + GMP <=> ADP + GDP | cytosol | 2.7.4.8 | (CJE120_RS08500 or WP_002878544.1) or (WP_002878544.1 or CJE120_RS08500) | -
GK2: guanylate kinase (GMPdATP) | dATP + GMP <=> dADP + GDP | cytosol | 2.7.4.8 | WP_002878544.1 or CJE120_RS08500 | -
ADK7: adenylate kinase (dATP) | AMP + dATP <=> ADP + dADP | cytosol | - | 889245.3.1373_17.peg | -
NDPK8: Nucleoside-Diphosphate Kinase (ATP:dADP) | ATP + dADP <=> ADP + dATP | cytosol | 2.7.4.6 | CJE120_RS04645 or WP_002858685.1 | -
r0345: ATP:AMP Phosphotransferase Ec:2.7.4.11 | ATP + dAMP(2-) <=> ADP + dADP | cytosol | 2.7.4.11 | CJE120_RS02015 or WP_002858481.1 | -
NDPK1: Nucleoside-Diphosphate Kinase (ATP:GDP) | ATP + GDP <=> ADP + GTP | cytosol | 2.7.4.6 | CJE120_RS04645 or WP_002858685.1 | -
NDPK10: Nucleoside-Diphosphate Kinase (ATP:DIDP) | ATP + dIDP <=> ADP + dITP(4-) | cytosol | 2.7.4.6 | WP_002858685.1 | -
NDPK9: Nucleoside-Diphosphate Kinase (ATP:IDP) | ATP + IDP(3-) <=> ADP + ITP(3-) | cytosol | 2.7.4.6 | CJE120_RS04645 or WP_002858685.1 | -
NPPH: ATP:nucleoside-phosphate phosphotransferase | ATP + Nucleoside phosphate <=> ADP + Nucleoside diphosphate | cytosol | - | CJE120_RS08500 or WP_002878544.1 | -
PPGPPDP: guanosine-3,5-bis(diphosphate) 3-diphosphatase | Water + Guanosine 3,5-bis(diphosphate) => GDP + Diphosphate | cytosol | 3.1.7.2 | CJE120_RS08245 | -
PUNP1: Purine-Nucleoside Phosphorylase (Adenosine) | Adenosine + hydrogenphosphate <=> Adenine + alpha-D-Ribose 1-phosphate | cytosol | 2.4.2.1 | WP_002853142.1 | -
PUNP7: Purine-Nucleoside Phosphorylase (Xanthosine) | hydrogenphosphate + xanthosine <=> alpha-D-Ribose 1-phosphate + Xanthine | cytosol | 2.4.2.-, 2.4.2.1 | WP_002853142.1 | -
RNDR1: Ribonucleoside-Diphosphate Reductase (ADP) | ADP + Reduced thioredoxin => dADP + Water + Oxidized thioredoxin | cytosol | 1.17.4.1 | CJE120_RS07395 or CJE120_RS07315 | -
RNDR2: Ribonucleoside-Diphosphate Reductase (GDP) | GDP + Reduced thioredoxin => dGDP + Water + Oxidized thioredoxin | cytosol | 1.17.4.1 | CJE120_RS07395 or CJE120_RS07315 | -
RNDR4: Ribonucleoside-Diphosphate Reductase (UDP) | Reduced thioredoxin + UDP => dUDP + Water + Oxidized thioredoxin | cytosol | 1.17.4.1 | CJE120_RS07395 or CJE120_RS07315 | -
SADT: Sulfate Adenylyltransferase | ATP + proton + sulfate => 5-adenylyl sulfate(2-) + Diphosphate | cytosol | 2.7.7.4 | 889245.3.412_11.peg or 889245.3.413_4.peg | -
ADSK: Adenylyl-Sulfate Kinase | 5-adenylyl sulfate(2-) + ATP => ADP + proton + Phosphoadenosine phosphosulfate | cytosol | 2.7.1.25 | 889245.3.763.peg | -
TMDK1: Thymidine Kinase (ATP:Thymidine) | ATP + Thymidine => ADP + dTMP + proton | cytosol | 2.7.1.145, 2.7.1.21 | WP_002868493.1 | -
UMPK: UMP Kinase | ATP + UMP <=> ADP + UDP | cytosol | 2.7.4.14, 2.7.4.22, 2.7.4.4 | (WP_002858481.1 or CJE120_RS02015) or (CJE120_RS08500 or WP_002878544.1) | -
r1384: Guanosine Aminohydrolase | Guanosine + Water + proton <=> Ammonium + xanthosine | cytosol | 3.5.4.15 | CJE120_RS05970 | -